agita_genomic (mishakula-group/Dechloromonas_agitata_GSM): seleno-amino acid detoxification and volatilization I
Organism: an organism or community that the file does not name
6 reactions and 4 genes.

1. S-Adenosyl-L-methionine:L-methionine S-methyltransferase, EC 2.1.1.12
   L-Methionine-c0 + S-Adenosyl-L-methionine-c0 <=> S-Adenosyl-homocysteine-c0 + S-Methyl-L-methionine-c0  (cytosol)
   Genes: NZ_KI912532_1_654248_653067

2. L-methionine methanethiol-lyase (deaminating;2-oxobutanoate-forming), EC 4.4.1.11
   H2O-c0 + L-Methionine-c0 => NH3-c0 + MTTL-c0 + 2-Oxobutyrate-c0  (cytosol)
   Genes: NZ_KI912532_1_3148536_3149792 or NZ_KI912532_1_89993_88911

3. Selenomethionine methanethiol-lyase (deaminating), EC 4.4.1.11
   H2O-c0 + Selenomethionine-c0 <=> NH3-c0 + 2-Oxobutyrate-c0 + Methaneselenol  (cytosol)
   Genes: NZ_KI912532_1_3148536_3149792 or NZ_KI912532_1_89936_88902

4. L-methionine methanethiol-lyase, EC 4.4.1.11
   L-Methionine-c0 <=> MTTL-c0 + 2-Aminobut-2-enoate  (cytosol)
   Genes: NZ_KI912532_1_3148536_3149792 or NZ_KI912532_1_89993_88911

5. 2-Aminobut-2-enoate aminohydrolase (spontaneous), EC 4.4.1.2
   H2O-c0 + 2-Aminobut-2-enoate => NH3-c0 + 2-Oxobutyrate-c0  (cytosol)
   Genes: NZ_KI912532_1_3148536_3149792 or NZ_KI912532_1_89936_88902

6. S-Adenosyl-L-methionine:L-methionine S-methyltransferase, EC 2.1.1.12
   S-Adenosyl-L-methionine-c0 + Selenomethionine-c0 => S-Adenosyl-homocysteine-c0 + Se-Methylselenomethionine  (cytosol)
   Genes: NZ_KI912532_1_654248_653067